Lysine biosynthesis - Campylobacter jejuni subsp. jejuni 00-1597
KEGG pathway cjl00300
Organism: Campylobacter jejuni subsp. jejuni 00-1597 (Prokaryotes > Bacteria > Campylobacterota > Campylobacter)
Genes are placed on KEGG's reference pathway by orthology. The organism may not use every step.
Class: Metabolism > Amino acid metabolism

Lysine biosynthesis, succinyl-DAP pathway, aspartate => lysine (module M00016, complete in this genome):
(1) L-Aspartate => 4-Phospho-L-aspartate. ATP + L-Aspartate <=> ADP + 4-Phospho-L-aspartate (R00480, EC 2.7.2.4). Catalysed by aspartate kinase: PJ17_02820.
(2) 4-Phospho-L-aspartate => L-Aspartate 4-semialdehyde. L-Aspartate 4-semialdehyde + Orthophosphate + NADP+ <=> 4-Phospho-L-aspartate + NADPH + H+ (R02291, EC 1.2.1.11). Catalysed by aspartate-semialdehyde dehydrogenase: PJ17_05260.
(3) L-Aspartate 4-semialdehyde => (2S,4S)-4-Hydroxy-2,3,4,5-tetrahydrodipicolinate. L-Aspartate 4-semialdehyde + Pyruvate <=> (2S,4S)-4-Hydroxy-2,3,4,5-tetrahydrodipicolinate + H2O (R10147, EC 4.3.3.7). Catalysed by 4-hydroxy-tetrahydrodipicolinate synthase: PJ17_03915.
(4) (2S,4S)-4-Hydroxy-2,3,4,5-tetrahydrodipicolinate => 2,3,4,5-Tetrahydrodipicolinate. 2,3,4,5-Tetrahydrodipicolinate + NAD+ + H2O <=> (2S,4S)-4-Hydroxy-2,3,4,5-tetrahydrodipicolinate + NADH + H+ (R04198, EC 1.17.1.8). Catalysed by 4-hydroxy-tetrahydrodipicolinate reductase: PJ17_00990. Alternatively: 2,3,4,5-Tetrahydrodipicolinate + NADP+ + H2O <=> (2S,4S)-4-Hydroxy-2,3,4,5-tetrahydrodipicolinate + NADPH + H+ (R04199, EC 1.17.1.8). Catalysed by 4-hydroxy-tetrahydrodipicolinate reductase: PJ17_00990.
(5) 2,3,4,5-Tetrahydrodipicolinate => N-Succinyl-2-L-amino-6-oxoheptanedioate. Succinyl-CoA + 2,3,4,5-Tetrahydrodipicolinate + H2O <=> CoA + N-Succinyl-2-L-amino-6-oxoheptanedioate (R04365, EC 2.3.1.117). Catalysed by 2,3,4,5-tetrahydropyridine-2,6-dicarboxylate N-succinyltransferase: PJ17_08355.
(6) N-Succinyl-2-L-amino-6-oxoheptanedioate <=> N-Succinyl-LL-2,6-diaminoheptanedioate. N-Succinyl-LL-2,6-diaminoheptanedioate + 2-Oxoglutarate <=> N-Succinyl-2-L-amino-6-oxoheptanedioate + L-Glutamate (R04475, EC 2.6.1.17). Catalysed by acetylornithine/N-succinyldiaminopimelate aminotransferase: PJ17_01095.
(7) N-Succinyl-LL-2,6-diaminoheptanedioate => LL-2,6-Diaminoheptanedioate. N-Succinyl-LL-2,6-diaminoheptanedioate + H2O <=> Succinate + LL-2,6-Diaminoheptanedioate (R02734, EC 3.5.1.18). Catalysed by succinyl-diaminopimelate desuccinylase: PJ17_05390.
(8) LL-2,6-Diaminoheptanedioate <=> meso-2,6-Diaminoheptanedioate (R02735, EC 5.1.1.7). Catalysed by diaminopimelate epimerase: PJ17_07985.
(9) meso-2,6-Diaminoheptanedioate => L-Lysine. meso-2,6-Diaminoheptanedioate <=> L-Lysine + CO2 (R00451, EC 4.1.1.20). Catalysed by diaminopimelate decarboxylase: PJ17_01520.

Further reactions:
* meso-2,6-Diaminoheptanedioate => UDP-N-acetylmuramoyl-L-alanyl-gamma-D-glutamyl-meso-2,6-diaminopimelate. ATP + UDP-N-acetylmuramoyl-L-alanyl-D-glutamate + meso-2,6-Diaminoheptanedioate <=> ADP + Orthophosphate + UDP-N-acetylmuramoyl-L-alanyl-gamma-D-glutamyl-meso-2,6-diaminopimelate (R02788, EC 6.3.2.13). Catalysed by UDP-N-acetylmuramoyl-L-alanyl-D-glutamate--2,6-diaminopimelate ligase: PJ17_08555.
* UDP-N-acetylmuramoyl-L-alanyl-gamma-D-glutamyl-meso-2,6-diaminopimelate => UDP-N-acetylmuramoyl-L-alanyl-D-glutamyl-6-carboxy-L-lysyl-D-alanyl-D-alanine. ATP + UDP-N-acetylmuramoyl-L-alanyl-gamma-D-glutamyl-meso-2,6-diaminopimelate + D-Alanyl-D-alanine <=> ADP + Orthophosphate + UDP-N-acetylmuramoyl-L-alanyl-D-glutamyl-6-carboxy-L-lysyl-D-alanyl-D-alanine (R04617, EC 6.3.2.10). Catalysed by UDP-N-acetylmuramoyl-tripeptide--D-alanyl-D-alanine ligase: PJ17_03860.
* L-Homoserine <=> L-Aspartate 4-semialdehyde. L-Homoserine + NAD+ <=> L-Aspartate 4-semialdehyde + NADH + H+ (R01773, EC 1.1.1.3). Catalysed by homoserine dehydrogenase: PJ17_00755.
* L-Homoserine <=> L-Aspartate 4-semialdehyde. L-Homoserine + NADP+ <=> L-Aspartate 4-semialdehyde + NADPH + H+ (R01775, EC 1.1.1.3). Catalysed by homoserine dehydrogenase: PJ17_00755.

Modules complete in this genome:
* Lysine biosynthesis, succinyl-DAP pathway, aspartate => lysine (M00016)
